NAD Metabolism in an organism or community that the file does not name
Subsystem of G3M19 (sirno/niche_expansion_data), a genome-scale metabolic model of an organism or community that the file does not name. It holds 5 reactions and 3 genes.
The model file names no subsystems; reactions are grouped by the subsystem or pathway that their identifiers have in BiGG, VMH, KEGG or MetaCyc, so a group may be only a fragment of its pathway.

- ATP + Deamino-NAD+ + L-Glutamine + H2O -> AMP + L-Glutamate + H+ + NAD+ + Diphosphate in the cytosol. Nicotinate-mononucleotide adenylyltransferase (EC 6.3.5.1), encoded by SEED_fig_6666666_304746_peg_2021.
- H2O + NMN -> Phosphate + N Ribosylnicotinamide C11H15N2O5 in the cytosol. Nicotinamide ribonucleotide phosphohydrolase (EC 3.1.3.5), encoded by SEED_fig_6666666_304746_peg_1874.
- Phosphate + N Ribosylnicotinamide C11H15N2O5 <-> H+ + Nicotinamide + Alpha-D-Ribose 1-phosphate in the cytosol. Purine nucleoside phosphorylase (EC 2.4.2.1), encoded by SEED_fig_6666666_304746_peg_1893.
- H+ + Nicotinate + Alpha-D-Ribose 1-phosphate -> Phosphate + Nicotinate D-ribonucleoside in the cytosol. Nucleotide phosphatase (EC 2.4.2.1), no gene assigned.
- ATP + Nicotinate D-ribonucleoside -> ADP + H+ + Nicotinate D-ribonucleotide in the cytosol. Nicotinate D-ribonucleotide synthase (ATP) (EC 2.7.1.173), encoded by SEED_fig_6666666_304746_peg_1874.

Genes: SEED_fig_6666666_304746_peg_2021, SEED_fig_6666666_304746_peg_1874, SEED_fig_6666666_304746_peg_1893